Pyramidobacter piscolens W5455 (cgj-tang/MAMBO_MCMC_run): Propanoate metabolism
Organism: Pyramidobacter piscolens W5455
5 reactions and 4 genes.
The model file names no subsystems; reactions are grouped by the subsystem or pathway that their identifiers have in BiGG, VMH, KEGG or MetaCyc, so a group may be only a fragment of its pathway.

1. Acetoacetyl-CoA:acetate CoA-transferase, EC 6.2.1.16
   acetoacetate + ATP + CoA => Acetoacetyl-CoA + AMP + Diphosphate  (cytosol)
   Genes: g.1034.peg.456 and Unknown

2. Methylmalonyl-CoA mutase, EC 5.4.99.2
   Succinyl-CoA <=> (R)-methylmalonyl-CoA(5-)  (cytosol)

3. 3-Oxopropanoate:NADP+ oxidoreductase (decarboxylating, CoA-acetylating)
   CoA + 3-oxopropanoate + NADP+ <=> H+ + Malonyl-CoA + NADPH  (cytosol)
   Genes: g.1034.peg.1826

4. Malonyl CoA pyruvate carboxytransferase
   Malonyl-CoA + pyruvate <=> Acetyl-CoA + Oxaloacetate  (cytosol)
   Genes: g.1034.peg.2353

5. S 2 Methyl 3 oxopropanoyl CoA pyruvate carboxyltransferase
   (S)-methylmalonyl-CoA(5-) + pyruvate <=> Oxaloacetate + Propanoyl-CoA  (cytosol)
   Genes: g.1034.peg.2353